CoA synthesis in Staphylococcus aureus KT 314250
Subsystem of AGORA2 Staphylococcus aureus KT 314250, a genome-scale metabolic model of Staphylococcus aureus KT 314250, version 2.01. It holds 11 reactions and 11 genes.

reaction | equation | compartment | EC | gene rule | PMID
acyl-carrier protein synthase | apoprotein + Coenzyme A → acyl carrier protein + proton + adenosine 3,5-bismonophosphate(4-) | cytosol | 2.7.8.7 | C429_RS14825 | -
3-methyl-2-oxobutanoate hydroxymethyltransferase | 3-methyl-2-oxobutanoate + Water + 5,10-Methylenetetrahydrofolate → 2-Dehydropantoate + 5,6,7,8-Tetrahydrofolate | cytosol | 2.1.2.11 | 1231383.3.938.peg | -
2-dehydropantoate 2-reductase | 2-Dehydropantoate + proton + Nicotinamide adenine dinucleotide phosphate - reduced → Nicotinamide adenine dinucleotide phosphate + (R)-Pantoate | cytosol | 1.1.1.169 | 1231383.3.33.peg or 1231383.3.937.peg | -
pantothenate synthase | beta-alanine + ATP + (R)-Pantoate → AMP + proton + (R)-Pantothenate + Diphosphate | cytosol | 6.3.2.1 | 1231383.3.939.peg | -
Pantothenate Kinase | ATP + (R)-Pantothenate → D-4-Phosphopantothenate + ADP + proton | cytosol | 2.7.1.33 | 1231383.3.2191_8.peg | -
Phosphopantothenate-Cysteine Ligase | D-4-Phosphopantothenate + ATP + L-cysteine → N-((R)-4-Phosphopantothenoyl)-L-cysteine + AMP + proton + Diphosphate | cytosol | 6.3.2.-, 6.3.2.5 | C429_RS15365 | -
Phosphopantothenoylcysteine Decarboxylase | N-((R)-4-Phosphopantothenoyl)-L-cysteine + proton → Carbon dioxide + Pantetheine 4-phosphate | cytosol | 4.1.1.36 | 1231383.3.2243.peg or 1231383.3.2653.peg | -
Phosphopantetheine Adenylyltransferase (Ec 2.7.7.3) | ATP + proton + Pantetheine 4-phosphate → Dephospho-CoA + Diphosphate | cytosol | - | 1231383.3.1967_15.peg | -
Dephospho Coenzyme A Kinase | ATP + Dephospho-CoA → ADP + Coenzyme A + proton | cytosol | 2.7.1.24 | 1231383.3.384_12.peg | -
ATP:Pantothenate 4-Phosphotransferase | ATP + pantetheine ⇌ ADP + proton + Pantetheine 4-phosphate | cytosol | 2.7.1.33 | 1231383.3.2191_8.peg | -
(R)-4-Phosphopantothenate:L-Cysteine Ligase Ec:6.3.2.5 | D-4-Phosphopantothenate + CTP + L-cysteine → N-((R)-4-Phosphopantothenoyl)-L-cysteine + CMP + proton + Diphosphate | cytosol | 6.3.2.5 | 1231383.3.2243.peg | -

Genes: C429_RS14825, 1231383.3.384_12.peg, 1231383.3.33.peg, 1231383.3.937.peg, 1231383.3.938.peg, 1231383.3.939.peg, 1231383.3.2191_8.peg, 1231383.3.2243.peg, 1231383.3.2653.peg, C429_RS15365, 1231383.3.1967_15.peg